lane122s000721_shovill (franciscozorrilla/soil_auxo): Glyoxylate and dicarboxylate metabolism
Organism: an organism or community that the file does not name
4 reactions and 5 genes.
The model file names no subsystems; reactions are grouped by the subsystem or pathway that their identifiers have in BiGG, VMH, KEGG or MetaCyc, so a group may be only a fragment of its pathway.

reaction | equation | compartment | EC | gene rule | PMID
GLYCTO1: Glycolate oxidase | Glycolate + O2 => Glyoxylate + Hydrogen peroxide | cytosol | 1.1.3.15 | contig00015_3 | -
GLXO1: Glyoxylate oxidase | Glyoxylate + H2O + Nicotinamide adenine dinucleotide => 2 H+ + Nicotinamide adenine dinucleotide - reduced + Oxalate | cytosol | - | contig00147_4 or contig00160_3 or contig00325_2 | -
SPT_syn: Serine-glyoxilate aminotransferase | Glyoxylate + L-Serine <=> Glycine + Hydroxypyruvate | cytosol | 2.6.1.45 | - | -
GLYO1: Glycine oxidase | Glycine + H2O + O2 => Glyoxylate + Hydrogen peroxide + Ammonium | cytosol | 1.4.3.19, 1.4.3.3 | contig00043_9 | -

Genes: contig00147_4, contig00160_3, contig00325_2, contig00015_3, contig00043_9